Cardiolipin Biosynthesis CL(22:5(4Z,7Z,10Z,13Z,16Z)/18:1(11Z)/22:5(7Z,10Z,13Z,16Z,19Z)/18:2(9Z,12Z)) (SMP0029903, PW030780)

Organism: Homo sapiens
Category: Metabolic

Description:
Cardiolipin (CL) is an important component of the inner mitochondrial membrane where it constitutes about 20% of the total lipid composition. It is essential for the optimal function of numerous enzymes that are involved in mitochondrial energy metabolism. (Wikipedia) Cardiolipin biosynthesis occurs mainly in the mitochondria, but there also exists an alternative synthesis route for CDP-diacylglycerol that takes place in the endoplasmic reticulum. This second route may supplement this pathway. All membrane-localized enzymes are coloured dark green in the image. First, dihydroxyacetone phosphate (or glycerone phosphate) from glycolysis is used by the cytosolic enzyme glycerol-3-phosphate dehydrogenase [NAD(+)] to synthesize sn-glycerol 3-phosphate. Second, the mitochondrial outer membrane enzyme glycerol-3-phosphate acyltransferase esterifies an acyl-group to the sn-1 position of sn-glycerol 3-phosphate to form 1-acyl-sn-glycerol 3-phosphate (lysophosphatidic acid or LPA). Third, the enzyme 1-acyl-sn-glycerol-3-phosphate acyltransferase converts LPA into phosphatidic acid (PA or 1,2-diacyl-sn-glycerol 3-phosphate) by esterifying an acyl-group to the sn-2 position of the glycerol backbone. PA is then transferred to the inner mitochondrial membrane to continue cardiolipin synthesis. Fourth, magnesium-dependent phosphatidate cytidylyltransferase catalyzes the conversion of PA into CDP-diacylglycerol. Fifth, CDP-diacylglycerol--glycerol-3-phosphate 3-phosphatidyltransferase synthesizes phosphatidylglycerophosphate (PGP). Sixth, phosphatidylglycerophosphatase and protein-tyrosine phosphatase dephosphorylates PGP to form phosphatidylglycerol (PG). Last, cardiolipin synthase catalyzes the synthesis of cardiolipin by transferring a phosphatidyl group from a second CDP-diacylglycerol to PG. It requires a divalent metal cation cofactor.

Reactions and transport:
1. NADH + Dihydroxyacetone phosphate + Hydrogen Ion => NAD + Glycerol 3-phosphate; catalysed by Glycerol-3-phosphate dehydrogenase [NAD(+)], cytoplasmic (GPD1)
2. Osbondoyl-CoA + Glycerol 3-phosphate => Coenzyme A + LPA(22:5(4Z,7Z,10Z,13Z,16Z)/0:0); catalysed by Glycerol-3-phosphate acyltransferase 1, mitochondrial (GPAM)
3. LPA(22:5(4Z,7Z,10Z,13Z,16Z)/0:0) + cis-Vaccenoyl-CoA => Coenzyme A + PA(22:5(4Z,7Z,10Z,13Z,16Z)/18:1(11Z)); catalysed by 1-acyl-sn-glycerol-3-phosphate acyltransferase epsilon (AGPAT5)
4. Cytidine triphosphate + PA(22:5(4Z,7Z,10Z,13Z,16Z)/18:1(11Z)) => CDP-DG(22:5(4Z,7Z,10Z,13Z,16Z)/18:1(11Z)) + Pyrophosphate; catalysed by Phosphatidate cytidylyltransferase 2 (CDS2); EC 2.7.7.41
5. CDP-DG(22:5(4Z,7Z,10Z,13Z,16Z)/18:1(11Z)) + Glycerol 3-phosphate => Cytidine monophosphate + PGP(22:5(4Z,7Z,10Z,13Z,16Z)/18:1(11Z)); catalysed by CDP-diacylglycerol--glycerol-3-phosphate 3-phosphatidyltransferase, mitochondrial (PGS1); EC 2.7.8.5
6. Water + PGP(22:5(4Z,7Z,10Z,13Z,16Z)/18:1(11Z)) => PG(22:5(4Z,7Z,10Z,13Z,16Z)/18:1(11Z)) + Phosphate; catalysed by Phosphatidylglycerophosphatase and protein-tyrosine phosphatase 1 (PTPMT1)
7. CDP-DG(22:5(7Z,10Z,13Z,16Z,19Z)/18:2(9Z,12Z)) + PG(22:5(4Z,7Z,10Z,13Z,16Z)/18:1(11Z)) => Cytidine monophosphate + CL(22:5(4Z,7Z,10Z,13Z,16Z)/18:1(11Z)/22:5(7Z,10Z,13Z,16Z,19Z)/18:2(9Z,12Z)); catalysed by Cardiolipin synthase (CRLS1)

Linked pathways:
Glycolysis via Dihydroxyacetone phosphate

Proteins:
Phosphatidate cytidylyltransferase 2 (CDS2, O95674); Cardiolipin synthase (CRLS1, Q9UJA2); CDP-diacylglycerol--glycerol-3-phosphate 3-phosphatidyltransferase, mitochondrial (PGS1, Q32NB8); Glycerol-3-phosphate acyltransferase 1, mitochondrial (GPAM, Q9HCL2); Glycerol-3-phosphate dehydrogenase [NAD(+)], cytoplasmic (GPD1, P21695); Phosphatidylglycerophosphatase and protein-tyrosine phosphatase 1 (PTPMT1, Q8WUK0); 1-acyl-sn-glycerol-3-phosphate acyltransferase epsilon (AGPAT5, Q9NUQ2)

Metabolites:
CDP-DG(22:5(4Z,7Z,10Z,13Z,16Z)/18:1(11Z)); CDP-DG(22:5(7Z,10Z,13Z,16Z,19Z)/18:2(9Z,12Z)); CL(22:5(4Z,7Z,10Z,13Z,16Z)/18:1(11Z)/22:5(7Z,10Z,13Z,16Z,19Z)/18:2(9Z,12Z)); Coenzyme A; Cytidine monophosphate; Cytidine triphosphate; Dihydroxyacetone phosphate; Glycerol 3-phosphate; Hydrogen Ion; LPA(22:5(4Z,7Z,10Z,13Z,16Z)/0:0); NAD; NADH; Osbondoyl-CoA; PA(22:5(4Z,7Z,10Z,13Z,16Z)/18:1(11Z)); PG(22:5(4Z,7Z,10Z,13Z,16Z)/18:1(11Z)); PGP(22:5(4Z,7Z,10Z,13Z,16Z)/18:1(11Z)); Phosphate; Pyrophosphate; Water; cis-Vaccenoyl-CoA

References:
PMID 16678169, PMID 21173190, PMID 22409430, PMID 18238778, PMID 16460752, PMID 24549054, PMID 7772607, PMID 14702039, PMID 17974005